One subsystem of Halo_GEM_v1.1 (Halo-GEM), a genome-scale metabolic model of an organism that the file does not name: 3 reactions and 3 genes.

- 2-Octaprenyl-6-methoxyphenol + NADPH + O2 + H+ -> H2O + NADP+ + 2-methoxy-6-all trans-octaprenyl-1,4-benzoquinol in the cytosol. 2-octaprenyl-6-methoxyphenol 4-hydroxylase;2-methoxy-6-(all-trans-octaprenyl)phenol 4-hydroxylase, encoded by TD01GL000026. Rhea 29408.
- 2-methoxy-6-all trans-octaprenyl-1,4-benzoquinol + S-Adenosyl-L-methionine -> S-Adenosyl-L-homocysteine + 6-methoxy-3-methyl-2-all-trans-octaprenyl-1,4-benzoquinol + H+ in the cytosol. 2-octaprenyl-6-methoxy-1,4-benzoquinol methylase (EC 2.1.1.201), encoded by TD01GL003113. Rhea 27775.
- A(H2) + 6-methoxy-3-methyl-2-all-trans-octaprenyl-1,4-benzoquinol + O2 -> an oxidized electron carrier + H2O + 2-Octaprenyl-3-methyl-5-hydroxy-6-methoxy-1,4-benzoquinol in the cytosol. 2-octaprenyl-3-methyl-6-methoxy-1,4-benzoquinol hydroxylase;5-demethoxyubiquinol-8 5-hydroxylase (EC 1.14.99.60), encoded by TD01GL000706. Rhea 29404.

Subsystem: ubiquinol-8 biosynthesis (prokaryotic);ubiquinol-8 biosynthesis (eukaryotic)